One subsystem of KB18 (AGStecher/OMM12-Resource), a genome-scale metabolic model of Acutalibacter muris: 7 reactions and 2 genes.

1. UDPglucose 4-epimerase, EC 5.1.3.2
   UDP-glucose <=> UDP-galactose  (cytosol)
   Genes: QQR30123_1

2. UTP:alpha-D-galactose-1-phosphate uridylyltransferase, EC 2.7.7.64, 2.7.7.10
   UTP + D-Galactose 1-phosphate <=> PPi + UDP-galactose  (cytosol)
   Genes: QQR31724_1

3. UDP-N-acetyl-D-glucosamine 4-epimerase, EC 5.1.3.7
   UDP-N-acetylglucosamine <=> UDP-N-acetyl-D-galactosamine  (cytosol)
   Genes: QQR30123_1

4. ATP:D-galactose 1-phosphotransferase, EC 2.7.1.6
   ATP + Galactose => H+ + ADP + D-Galactose 1-phosphate  (cytosol)

5. dTDPglucose 4-epimerase, EC 5.1.3.2
   dTDPglucose <=> dTDP-galactose  (cytosol)
   Genes: QQR30123_1

6. ATP:D-galactose 1-phosphotransferase, EC 2.7.1.6
   ATP + beta D-Galactose => H+ + ADP + D-Galactose 1-phosphate  (cytosol)

7. ATP:D-galactose 1-phosphotransferase, EC 2.7.1.6
   ATP + alpha-D-Galactose => H+ + ADP + D-Galactose 1-phosphate  (cytosol)

Genes: QQR30123_1, QQR31724_1

Subsystem: D-galactose detoxification